2775506928_genes (wtscott31/megasphaera-mjr8396c-gem): sulfolactate degradation III
Organism: an organism or community that the file does not name
7 reactions and 4 genes.

1. L-Aspartate:2-oxoglutarate aminotransferase (rxn00260_c0), EC 2.6.1.1, 2.6.1.57, 2.6.1.27
   2-Oxoglutarate + L-Aspartate <-> L-Glutamate + Oxaloacetate  (cytosol)
   Genes: 2776382595 or 2776382817 or 2776382895 or 2776383065

2. L-Phenylalanine:2-oxoglutarate aminotransferase (rxn00493_c0), EC 2.6.1.1, 2.6.1.57, 2.6.1.27
   2-Oxoglutarate + L-Phenylalanine <-> L-Glutamate + Phenylpyruvate  (cytosol)
   Genes: 2776382595 or 2776382817 or 2776382895 or 2776383065

3. L-Tyrosine:2-oxoglutarate aminotransferase (rxn00527_c0), EC 2.6.1.1, 2.6.1.57, 2.6.1.27
   2-Oxoglutarate + L-Tyrosine <-> L-Glutamate + p-hydroxyphenylpyruvate  (cytosol)
   Genes: 2776382595 or 2776382817 or 2776382895 or 2776383065

4. L-Cysteine:2-oxoglutarate aminotransferase (rxn00647_c0), EC 2.6.1.1, 2.6.1.57, 2.6.1.27
   2-Oxoglutarate + L-Cysteine <-> L-Glutamate + Mercaptopyruvate  (cytosol)
   Genes: 2776382595 or 2776382817 or 2776382895 or 2776383065

5. L-Cysteate:2-oxoglutarate aminotransferase (rxn01757_c0), EC 2.6.1.1, 2.6.1.57, 2.6.1.27
   2-Oxoglutarate + L-Cysteate <-> L-Glutamate + 3-Sulfopyruvate  (cytosol)
   Genes: 2776382595 or 2776382817 or 2776382895 or 2776383065

6. 3-Sulfino-L-alanine:2-oxoglutarate aminotransferase (rxn01906_c0), EC 2.6.1.1, 2.6.1.57, 2.6.1.27
   2-Oxoglutarate + 3-Sulfinoalanine <-> L-Glutamate + 3-Sulfinopyruvate  (cytosol)
   Genes: 2776382595 or 2776382817 or 2776382895 or 2776383065

7. L-erythro-4-Hydroxyglutamate:2-oxoglutarate aminotransferase (rxn15507_c0), EC 2.6.1.1, 2.6.1.57, 2.6.1.27
   2-Oxoglutarate + (2S,4R)-2-amino-4-hydroxypentanedioate <-> L-Glutamate + (2R)-2-hydroxy-4-oxopentanedioate  (cytosol)
   Genes: 2776382595 or 2776382817 or 2776382895 or 2776383065

Genes: 2776382595, 2776382817, 2776382895, 2776383065